410072.0 (lanl/friendlyNets): Glycerolipid metabolism
Organism: Allocoprococcus comes
4 reactions and 5 genes.
The model file names no subsystems; reactions are grouped by the subsystem or pathway that their identifiers have in BiGG, VMH, KEGG or MetaCyc, so a group may be only a fragment of its pathway.

reaction | equation | compartment | EC | gene rule | PMID
glycerol:NAD+ 2-oxidoreductase | NAD + Glycerol <=> Glycerone + NADH + H+ | cytosol | 1.1.1.6 | QRT51136.1 | -
ATP:glycerol 3-phosphotransferase | ATP + Glycerol => ADP + H+ + Glycerol-3-phosphate | cytosol | 2.7.1.30 | QRT51183.1 | -
Glycerol:NAD+ oxidoreductase | NAD + Glycerol <=> NADH + H+ + D-Glyceraldehyde | cytosol | 1.1.1.-, 1.1.1.1, 1.1.1.21 | QRT51408.1 or QRT49664.1 | -
D-Glyceraldehyde:NAD+ oxidoreductase | H2O + NAD + D-Glyceraldehyde => NADH + 2 H+ + Glycerate | cytosol | 1.2.1.3 | QRT50355.1 | -